2-deoxy-D-ribose degradation II in an organism or community that the file does not name
Subsystem of C_acetobutylicum (DriesClose/Validation-PaRMMoSaHN), a genome-scale metabolic model of an organism or community that the file does not name. It holds 3 reactions and 3 genes.

1. Acetyl-CoA:acetyl-CoA C-acetyltransferase, EC 2.3.1.16, 2.3.1.9
   2 Acetyl-CoA <=> CoA + Acetoacetyl-CoA  (cytosol)
   Genes: BCPNCO_14705 or BCPNCO_19510

2. butanoyl-CoA:acetyl-CoA C-butanoyltransferase, EC 2.3.1.9, 2.3.1.16
   Acetyl-CoA + Butyryl-CoA <=> CoA + 3-Oxohexanoyl-CoA  (cytosol)
   Genes: BCPNCO_14705 or BCPNCO_19510

3. ATP:(R)-glycerate 2-phosphotransferase, EC 2.7.1.31
   ATP + Glycerate => H+ + ADP + 2-Phospho-D-glycerate  (cytosol)
   Genes: BCPNCO_14495

Genes: BCPNCO_14705, BCPNCO_19510, BCPNCO_14495